A KEGG organism pathway
Organism: Anopheles maculipalpis (Eukaryotes > Animals > Insects > Diptera)
Projected from a reference pathway through KEGG orthologs, so not all of it need apply to this organism.
Only part of this genome's gene assignments is listed here. (part 1 of 9)

Reaction sequence 1:
1. Acetyl-[acyl-carrier protein] + Malonyl-[acyl-carrier protein] <=> Acetoacetyl-[acp]. Acetyl-[acyl-carrier protein] + Malonyl-[acyl-carrier protein] <=> Acetoacetyl-[acp] + CO2 + Acyl-carrier protein (R04355, EC 2.3.1.179, 2.3.1.85). Catalysed by fatty acid synthase, animal type: 126556580, FASN1 (126563733), 126563744, 126563745; 3-oxoacyl-[acyl-carrier-protein] synthase II: 126557957.
2. Acetoacetyl-[acp] <=> (3R)-3-Hydroxybutanoyl-[acyl-carrier protein]. (3R)-3-Hydroxybutanoyl-[acyl-carrier protein] + NADP+ <=> Acetoacetyl-[acp] + NADPH + H+ (R04533, EC 2.3.1.85). Catalysed by fatty acid synthase, animal type: 126556580, FASN1, 126563744, 126563745.
3. (3R)-3-Hydroxybutanoyl-[acyl-carrier protein] <=> But-2-enoyl-[acyl-carrier protein]. (3R)-3-Hydroxybutanoyl-[acyl-carrier protein] <=> But-2-enoyl-[acyl-carrier protein] + H2O (R04428, EC 2.3.1.85). Catalysed by fatty acid synthase, animal type: 126556580, FASN1, 126563744, 126563745.
4. But-2-enoyl-[acyl-carrier protein] <=> Butyryl-[acp]. Butyryl-[acp] + NADP+ <=> But-2-enoyl-[acyl-carrier protein] + NADPH + H+ (R04430, EC 2.3.1.85, 1.3.1.-). Catalysed by fatty acid synthase, animal type: 126556580, FASN1, 126563744, 126563745; mitochondrial enoyl-[acyl-carrier protein] reductase / trans-2-enoyl-CoA reductase: 126556178.
5. Butyryl-[acp] + Malonyl-[acyl-carrier protein] <=> 3-Oxohexanoyl-[acp]. Butyryl-[acp] + Malonyl-[acyl-carrier protein] <=> 3-Oxohexanoyl-[acp] + CO2 + Acyl-carrier protein (R04952, EC 2.3.1.179, 2.3.1.85). Catalysed by fatty acid synthase, animal type: 126556580, FASN1, 126563744, 126563745; 3-oxoacyl-[acyl-carrier-protein] synthase II: 126557957.
6. 3-Oxohexanoyl-[acp] <=> (3R)-3-Hydroxyhexanoyl-[acyl-carrier protein]. (3R)-3-Hydroxyhexanoyl-[acyl-carrier protein] + NADP+ <=> 3-Oxohexanoyl-[acp] + NADPH + H+ (R04953, EC 2.3.1.85). Catalysed by fatty acid synthase, animal type: 126556580, FASN1, 126563744, 126563745.
7. (3R)-3-Hydroxyhexanoyl-[acyl-carrier protein] <=> trans-Hex-2-enoyl-[acp]. (3R)-3-Hydroxyhexanoyl-[acyl-carrier protein] <=> trans-Hex-2-enoyl-[acp] + H2O (R04954, EC 2.3.1.85). Catalysed by fatty acid synthase, animal type: 126556580, FASN1, 126563744, 126563745.
8. trans-Hex-2-enoyl-[acp] <=> Hexanoyl-[acp]. Hexanoyl-[acp] + NADP+ <=> trans-Hex-2-enoyl-[acp] + NADPH + H+ (R04956, EC 2.3.1.85, 1.3.1.-). Catalysed by fatty acid synthase, animal type: 126556580, FASN1, 126563744, 126563745; mitochondrial enoyl-[acyl-carrier protein] reductase / trans-2-enoyl-CoA reductase: 126556178.
9. Hexanoyl-[acp] + Malonyl-[acyl-carrier protein] <=> 3-Oxooctanoyl-[acp]. Hexanoyl-[acp] + Malonyl-[acyl-carrier protein] <=> 3-Oxooctanoyl-[acp] + CO2 + Acyl-carrier protein (R04957, EC 2.3.1.179, 2.3.1.85). Catalysed by fatty acid synthase, animal type: 126556580, FASN1, 126563744, 126563745; 3-oxoacyl-[acyl-carrier-protein] synthase II: 126557957.
10. 3-Oxooctanoyl-[acp] <=> (3R)-3-Hydroxyoctanoyl-[acyl-carrier protein]. (3R)-3-Hydroxyoctanoyl-[acyl-carrier protein] + NADP+ <=> 3-Oxooctanoyl-[acp] + NADPH + H+ (R04536, EC 2.3.1.85). Catalysed by fatty acid synthase, animal type: 126556580, FASN1, 126563744, 126563745.
11. (3R)-3-Hydroxyoctanoyl-[acyl-carrier protein] <=> trans-Oct-2-enoyl-[acp]. (3R)-3-Hydroxyoctanoyl-[acyl-carrier protein] <=> trans-Oct-2-enoyl-[acp] + H2O (R04537, EC 2.3.1.85). Catalysed by fatty acid synthase, animal type: 126556580, FASN1, 126563744, 126563745.
12. trans-Oct-2-enoyl-[acp] <=> Octanoyl-[acp]. Octanoyl-[acp] + NADP+ <=> trans-Oct-2-enoyl-[acp] + NADPH + H+ (R04959, EC 2.3.1.85, 1.3.1.-). Catalysed by fatty acid synthase, animal type: 126556580, FASN1, 126563744, 126563745; mitochondrial enoyl-[acyl-carrier protein] reductase / trans-2-enoyl-CoA reductase: 126556178.
13. Octanoyl-[acp] + Malonyl-[acyl-carrier protein] <=> 3-Oxodecanoyl-[acp]. Octanoyl-[acp] + Malonyl-[acyl-carrier protein] <=> 3-Oxodecanoyl-[acp] + CO2 + Acyl-carrier protein (R04960, EC 2.3.1.179, 2.3.1.85). Catalysed by fatty acid synthase, animal type: 126556580, FASN1, 126563744, 126563745; 3-oxoacyl-[acyl-carrier-protein] synthase II: 126557957.
14. 3-Oxodecanoyl-[acp] <=> (3R)-3-Hydroxydecanoyl-[acyl-carrier protein]. (3R)-3-Hydroxydecanoyl-[acyl-carrier protein] + NADP+ <=> 3-Oxodecanoyl-[acp] + NADPH (R04534, EC 2.3.1.85). Catalysed by fatty acid synthase, animal type: 126556580, FASN1, 126563744, 126563745.
15. (3R)-3-Hydroxydecanoyl-[acyl-carrier protein] <=> trans-Dec-2-enoyl-[acp]. (3R)-3-Hydroxydecanoyl-[acyl-carrier protein] <=> trans-Dec-2-enoyl-[acp] + H2O (R04535, EC 2.3.1.85). Catalysed by fatty acid synthase, animal type: 126556580, FASN1, 126563744, 126563745.
16. trans-Dec-2-enoyl-[acp] <=> Decanoyl-[acp]. Decanoyl-[acp] + NADP+ <=> trans-Dec-2-enoyl-[acp] + NADPH + H+ (R04962, EC 2.3.1.85, 1.3.1.-). Catalysed by fatty acid synthase, animal type: 126556580, FASN1, 126563744, 126563745; mitochondrial enoyl-[acyl-carrier protein] reductase / trans-2-enoyl-CoA reductase: 126556178.
17. Decanoyl-[acp] + Malonyl-[acyl-carrier protein] <=> 3-Oxododecanoyl-[acp]. Decanoyl-[acp] + Malonyl-[acyl-carrier protein] <=> 3-Oxododecanoyl-[acp] + CO2 + Acyl-carrier protein (R04963, EC 2.3.1.179, 2.3.1.85). Catalysed by fatty acid synthase, animal type: 126556580, FASN1, 126563744, 126563745; 3-oxoacyl-[acyl-carrier-protein] synthase II: 126557957.
18. 3-Oxododecanoyl-[acp] <=> (3R)-3-Hydroxydodecanoyl-[acyl-carrier protein]. (3R)-3-Hydroxydodecanoyl-[acyl-carrier protein] + NADP+ <=> 3-Oxododecanoyl-[acp] + NADPH + H+ (R04964, EC 2.3.1.85). Catalysed by fatty acid synthase, animal type: 126556580, FASN1, 126563744, 126563745.
19. (3R)-3-Hydroxydodecanoyl-[acyl-carrier protein] <=> trans-Dodec-2-enoyl-[acp]. (3R)-3-Hydroxydodecanoyl-[acyl-carrier protein] <=> trans-Dodec-2-enoyl-[acp] + H2O (R04965, EC 2.3.1.85). Catalysed by fatty acid synthase, animal type: 126556580, FASN1, 126563744, 126563745.
20. trans-Dodec-2-enoyl-[acp] <=> Dodecanoyl-[acyl-carrier protein]. Dodecanoyl-[acyl-carrier protein] + NADP+ <=> trans-Dodec-2-enoyl-[acp] + NADPH + H+ (R04725, EC 2.3.1.85, 1.3.1.-). Catalysed by fatty acid synthase, animal type: 126556580, FASN1, 126563744, 126563745; mitochondrial enoyl-[acyl-carrier protein] reductase / trans-2-enoyl-CoA reductase: 126556178.
21. Dodecanoyl-[acyl-carrier protein] + Malonyl-[acyl-carrier protein] <=> 3-Oxotetradecanoyl-[acp]. Dodecanoyl-[acyl-carrier protein] + Malonyl-[acyl-carrier protein] <=> 3-Oxotetradecanoyl-[acp] + CO2 + Acyl-carrier protein (R04726, EC 2.3.1.179, 2.3.1.85). Catalysed by fatty acid synthase, animal type: 126556580, FASN1, 126563744, 126563745; 3-oxoacyl-[acyl-carrier-protein] synthase II: 126557957.
22. 3-Oxotetradecanoyl-[acp] <=> (3R)-3-Hydroxytetradecanoyl-[acyl-carrier protein]. (3R)-3-Hydroxytetradecanoyl-[acyl-carrier protein] + NADP+ <=> 3-Oxotetradecanoyl-[acp] + NADPH + H+ (R04566, EC 2.3.1.85). Catalysed by fatty acid synthase, animal type: 126556580, FASN1, 126563744, 126563745.
23. (3R)-3-Hydroxytetradecanoyl-[acyl-carrier protein] <=> trans-Tetradec-2-enoyl-[acp]. (3R)-3-Hydroxytetradecanoyl-[acyl-carrier protein] <=> trans-Tetradec-2-enoyl-[acp] + H2O (R04568, EC 2.3.1.85). Catalysed by fatty acid synthase, animal type: 126556580, FASN1, 126563744, 126563745.
24. trans-Tetradec-2-enoyl-[acp] <=> Tetradecanoyl-[acp]. Tetradecanoyl-[acp] + NADP+ <=> trans-Tetradec-2-enoyl-[acp] + NADPH + H+ (R04967, EC 2.3.1.85, 1.3.1.-). Catalysed by fatty acid synthase, animal type: 126556580, FASN1, 126563744, 126563745; mitochondrial enoyl-[acyl-carrier protein] reductase / trans-2-enoyl-CoA reductase: 126556178.
25. Tetradecanoyl-[acp] + Malonyl-[acyl-carrier protein] <=> 3-Oxohexadecanoyl-[acp]. Tetradecanoyl-[acp] + Malonyl-[acyl-carrier protein] <=> 3-Oxohexadecanoyl-[acp] + CO2 + Acyl-carrier protein (R04968, EC 2.3.1.179, 2.3.1.85). Catalysed by fatty acid synthase, animal type: 126556580, FASN1, 126563744, 126563745; 3-oxoacyl-[acyl-carrier-protein] synthase II: 126557957.
26. 3-Oxohexadecanoyl-[acp] <=> (3R)-3-Hydroxypalmitoyl-[acyl-carrier protein]. (3R)-3-Hydroxypalmitoyl-[acyl-carrier protein] + NADP+ <=> 3-Oxohexadecanoyl-[acp] + NADPH + H+ (R04543, EC 2.3.1.85). Catalysed by fatty acid synthase, animal type: 126556580, FASN1, 126563744, 126563745.
27. (3R)-3-Hydroxypalmitoyl-[acyl-carrier protein] <=> trans-Hexadec-2-enoyl-[acp]. (3R)-3-Hydroxypalmitoyl-[acyl-carrier protein] <=> trans-Hexadec-2-enoyl-[acp] + H2O (R04544, EC 2.3.1.85). Catalysed by fatty acid synthase, animal type: 126556580, FASN1, 126563744, 126563745.
28. trans-Hexadec-2-enoyl-[acp] <=> Hexadecanoyl-[acp]. Hexadecanoyl-[acp] + NADP+ <=> trans-Hexadec-2-enoyl-[acp] + NADPH + H+ (R04970, EC 2.3.1.85, 1.3.1.-). Catalysed by fatty acid synthase, animal type: 126556580, FASN1, 126563744, 126563745; mitochondrial enoyl-[acyl-carrier protein] reductase / trans-2-enoyl-CoA reductase: 126556178.

Reaction sequence 2:
1. Palmitoyl-CoA <=> trans-Hexadec-2-enoyl-CoA. Palmitoyl-CoA + FAD <=> trans-Hexadec-2-enoyl-CoA + FADH2 (R01279, EC 1.3.3.6, 1.3.8.7, 1.3.8.9). Catalysed by acyl-CoA oxidase: 126555988, 126556504, Acox3 (126564136), 126564226, 126567954; acyl-CoA dehydrogenase: Mcad (126562333); very long chain acyl-CoA dehydrogenase: 126564314, 126564318, 126564325, 126564346.
2. trans-Hexadec-2-enoyl-CoA <=> (S)-3-Hydroxyhexadecanoyl-CoA. (S)-3-Hydroxyhexadecanoyl-CoA <=> trans-Hexadec-2-enoyl-CoA + H2O (R04738, EC 4.2.1.17). Catalysed by enoyl-CoA hydratase: Echs1 (126556240); enoyl-CoA hydratase / long-chain 3-hydroxyacyl-CoA dehydrogenase: Mtpalpha (126564157).
3. (S)-3-Hydroxyhexadecanoyl-CoA <=> 3-Oxopalmitoyl-CoA. (S)-3-Hydroxyhexadecanoyl-CoA + NAD+ <=> 3-Oxopalmitoyl-CoA + NADH + H+ (R04737, EC 1.1.1.211, 1.1.1.35). Catalysed by 3-hydroxyacyl-CoA dehydrogenase: 126568388, 126568398; enoyl-CoA hydratase / long-chain 3-hydroxyacyl-CoA dehydrogenase: Mtpalpha.
4. 3-Oxopalmitoyl-CoA <=> Tetradecanoyl-CoA + Acetyl-CoA. Tetradecanoyl-CoA + Acetyl-CoA <=> CoA + 3-Oxopalmitoyl-CoA (R03991, EC 2.3.1.16). Catalysed by acetyl-CoA acyltransferase 2: yip2 (126562402); acetyl-CoA acyltransferase: Mtpbeta (126556092).
5. Tetradecanoyl-CoA <=> trans-Tetradec-2-enoyl-CoA. Tetradecanoyl-CoA + FAD <=> trans-Tetradec-2-enoyl-CoA + FADH2 (R03990, EC 1.3.3.6, 1.3.8.7, 1.3.8.9). Catalysed by acyl-CoA oxidase: 126555988, 126556504, Acox3, 126564226, 126567954; acyl-CoA dehydrogenase: Mcad; very long chain acyl-CoA dehydrogenase: 126564314, 126564318, 126564325, 126564346.
6. trans-Tetradec-2-enoyl-CoA <=> (S)-3-Hydroxytetradecanoyl-CoA. (S)-3-Hydroxytetradecanoyl-CoA <=> trans-Tetradec-2-enoyl-CoA + H2O (R04740, EC 4.2.1.17). Catalysed by enoyl-CoA hydratase: Echs1; enoyl-CoA hydratase / long-chain 3-hydroxyacyl-CoA dehydrogenase: Mtpalpha.
7. (S)-3-Hydroxytetradecanoyl-CoA <=> 3-Oxotetradecanoyl-CoA. (S)-3-Hydroxytetradecanoyl-CoA + NAD+ <=> 3-Oxotetradecanoyl-CoA + NADH (R04739, EC 1.1.1.211, 1.1.1.35). Catalysed by 3-hydroxyacyl-CoA dehydrogenase: 126568388, 126568398; enoyl-CoA hydratase / long-chain 3-hydroxyacyl-CoA dehydrogenase: Mtpalpha.
8. 3-Oxotetradecanoyl-CoA <=> Lauroyl-CoA + Acetyl-CoA. Lauroyl-CoA + Acetyl-CoA <=> CoA + 3-Oxotetradecanoyl-CoA (R03858, EC 2.3.1.16). Catalysed by acetyl-CoA acyltransferase 2: yip2; acetyl-CoA acyltransferase: Mtpbeta.
9. Lauroyl-CoA <=> 2-trans-Dodecenoyl-CoA. Lauroyl-CoA + FAD <=> 2-trans-Dodecenoyl-CoA + FADH2 (R03857, EC 1.3.3.6, 1.3.8.7). Catalysed by acyl-CoA oxidase: 126555988, 126556504, Acox3, 126564226, 126567954; acyl-CoA dehydrogenase: Mcad.
10. 2-trans-Dodecenoyl-CoA <=> (S)-3-Hydroxydodecanoyl-CoA. (S)-3-Hydroxydodecanoyl-CoA <=> 2-trans-Dodecenoyl-CoA + H2O (R04170, EC 4.2.1.17). Catalysed by enoyl-CoA hydratase: Echs1; enoyl-CoA hydratase / long-chain 3-hydroxyacyl-CoA dehydrogenase: Mtpalpha.
11. (S)-3-Hydroxydodecanoyl-CoA <=> 3-Oxododecanoyl-CoA. (S)-3-Hydroxydodecanoyl-CoA + NAD+ <=> 3-Oxododecanoyl-CoA + NADH + H+ (R04741, EC 1.1.1.211, 1.1.1.35). Catalysed by 3-hydroxyacyl-CoA dehydrogenase: 126568388, 126568398; enoyl-CoA hydratase / long-chain 3-hydroxyacyl-CoA dehydrogenase: Mtpalpha.
12. 3-Oxododecanoyl-CoA <=> Decanoyl-CoA + Acetyl-CoA. Decanoyl-CoA + Acetyl-CoA <=> CoA + 3-Oxododecanoyl-CoA (R04742, EC 2.3.1.16). Catalysed by acetyl-CoA acyltransferase 2: yip2; acetyl-CoA acyltransferase: Mtpbeta.
13. Decanoyl-CoA <=> trans-Dec-2-enoyl-CoA. Decanoyl-CoA + FAD <=> trans-Dec-2-enoyl-CoA + FADH2 (R04754, EC 1.3.3.6, 1.3.8.7). Catalysed by acyl-CoA oxidase: 126555988, 126556504, Acox3, 126564226, 126567954; acyl-CoA dehydrogenase: Mcad.
14. trans-Dec-2-enoyl-CoA <=> (S)-Hydroxydecanoyl-CoA. (S)-Hydroxydecanoyl-CoA <=> trans-Dec-2-enoyl-CoA + H2O (R04744, EC 4.2.1.17). Catalysed by enoyl-CoA hydratase: Echs1; enoyl-CoA hydratase / long-chain 3-hydroxyacyl-CoA dehydrogenase: Mtpalpha.
15. (S)-Hydroxydecanoyl-CoA <=> 3-Oxodecanoyl-CoA. (S)-Hydroxydecanoyl-CoA + NAD+ <=> 3-Oxodecanoyl-CoA + NADH + H+ (R04743, EC 1.1.1.211, 1.1.1.35). Catalysed by 3-hydroxyacyl-CoA dehydrogenase: 126568388, 126568398; enoyl-CoA hydratase / long-chain 3-hydroxyacyl-CoA dehydrogenase: Mtpalpha.
16. 3-Oxodecanoyl-CoA <=> Octanoyl-CoA + Acetyl-CoA. Octanoyl-CoA + Acetyl-CoA <=> CoA + 3-Oxodecanoyl-CoA (R03778, EC 2.3.1.16). Catalysed by acetyl-CoA acyltransferase 2: yip2; acetyl-CoA acyltransferase: Mtpbeta.
17. Octanoyl-CoA <=> trans-Oct-2-enoyl-CoA. Octanoyl-CoA + FAD <=> trans-Oct-2-enoyl-CoA + FADH2 (R03777, EC 1.3.3.6, 1.3.8.7). Catalysed by acyl-CoA oxidase: 126555988, 126556504, Acox3, 126564226, 126567954; acyl-CoA dehydrogenase: Mcad.
18. trans-Oct-2-enoyl-CoA <=> (S)-3-Hydroxyoctanoyl-CoA. (S)-3-Hydroxyoctanoyl-CoA <=> trans-Oct-2-enoyl-CoA + H2O (R04746, EC 4.2.1.17). Catalysed by enoyl-CoA hydratase: Echs1; enoyl-CoA hydratase / long-chain 3-hydroxyacyl-CoA dehydrogenase: Mtpalpha.
19. (S)-3-Hydroxyoctanoyl-CoA <=> 3-Oxooctanoyl-CoA. (S)-3-Hydroxyoctanoyl-CoA + NAD+ <=> 3-Oxooctanoyl-CoA + NADH + H+ (R04745, EC 1.1.1.211, 1.1.1.35). Catalysed by 3-hydroxyacyl-CoA dehydrogenase: 126568388, 126568398; enoyl-CoA hydratase / long-chain 3-hydroxyacyl-CoA dehydrogenase: Mtpalpha.
20. 3-Oxooctanoyl-CoA <=> Hexanoyl-CoA + Acetyl-CoA. Hexanoyl-CoA + Acetyl-CoA <=> CoA + 3-Oxooctanoyl-CoA (R04747, EC 2.3.1.16). Catalysed by acetyl-CoA acyltransferase 2: yip2; acetyl-CoA acyltransferase: Mtpbeta.
21. Hexanoyl-CoA <=> trans-Hex-2-enoyl-CoA. Hexanoyl-CoA + FAD <=> trans-Hex-2-enoyl-CoA + FADH2 (R04751, EC 1.3.3.6, 1.3.8.1, 1.3.8.5, 1.3.8.7). Catalysed by acyl-CoA oxidase: 126555988, 126556504, Acox3, 126564226, 126567954; butyryl-CoA dehydrogenase: Arc42 (126558347), 126564788; acyl-CoA dehydrogenase: Mcad; short-chain 2-methylacyl-CoA dehydrogenase: 126564754.
22. trans-Hex-2-enoyl-CoA <=> (S)-Hydroxyhexanoyl-CoA. (S)-Hydroxyhexanoyl-CoA <=> trans-Hex-2-enoyl-CoA + H2O (R04749, EC 4.2.1.17). Catalysed by enoyl-CoA hydratase: Echs1; enoyl-CoA hydratase / long-chain 3-hydroxyacyl-CoA dehydrogenase: Mtpalpha.
23. (S)-Hydroxyhexanoyl-CoA <=> 3-Oxohexanoyl-CoA. (S)-Hydroxyhexanoyl-CoA + NAD+ <=> 3-Oxohexanoyl-CoA + NADH + H+ (R04748, EC 1.1.1.211, 1.1.1.35). Catalysed by 3-hydroxyacyl-CoA dehydrogenase: 126568388, 126568398; enoyl-CoA hydratase / long-chain 3-hydroxyacyl-CoA dehydrogenase: Mtpalpha.
24. 3-Oxohexanoyl-CoA <=> Butanoyl-CoA + Acetyl-CoA. Acetyl-CoA + Butanoyl-CoA <=> CoA + 3-Oxohexanoyl-CoA (R01177, EC 2.3.1.16, 2.3.1.9). Catalysed by acetyl-CoA C-acetyltransferase: Acat2 (126558235), Acat1 (126567451); acetyl-CoA acyltransferase 2: yip2; acetyl-CoA acyltransferase: Mtpbeta.
25. Butanoyl-CoA <=> Crotonoyl-CoA. Butanoyl-CoA + FAD <=> FADH2 + Crotonoyl-CoA (R01175, EC 1.3.3.6, 1.3.8.1, 1.3.8.7). Catalysed by acyl-CoA oxidase: 126555988, 126556504, Acox3, 126564226, 126567954; butyryl-CoA dehydrogenase: Arc42, 126564788; acyl-CoA dehydrogenase: Mcad; short-chain 2-methylacyl-CoA dehydrogenase: 126564754.
26. Crotonoyl-CoA <=> (S)-3-Hydroxybutanoyl-CoA. (S)-3-Hydroxybutanoyl-CoA <=> Crotonoyl-CoA + H2O (R03026, EC 4.2.1.17). Catalysed by enoyl-CoA hydratase: Echs1; enoyl-CoA hydratase / long-chain 3-hydroxyacyl-CoA dehydrogenase: Mtpalpha.
27. (S)-3-Hydroxybutanoyl-CoA <=> Acetoacetyl-CoA. (S)-3-Hydroxybutanoyl-CoA + NAD+ <=> Acetoacetyl-CoA + NADH + H+ (R01975, EC 1.1.1.35). Catalysed by 3-hydroxyacyl-CoA dehydrogenase: 126568388, 126568398.
28. Acetoacetyl-CoA <=> Acetyl-CoA. 2 Acetyl-CoA <=> CoA + Acetoacetyl-CoA (R00238, EC 2.3.1.16, 2.3.1.9). Catalysed by acetyl-CoA C-acetyltransferase: Acat2, Acat1; acetyl-CoA acyltransferase 2: yip2; acetyl-CoA acyltransferase: Mtpbeta.

Reaction sequence 3:
1. Acyl-CoA + Acetyl-CoA => 3-Oxoacyl-CoA. Acyl-CoA + Acetyl-CoA <=> CoA + 3-Oxoacyl-CoA (R00391, EC 2.3.1.16). Catalysed by acetyl-CoA acyltransferase 2: yip2; acetyl-CoA acyltransferase: Mtpbeta.
2. 3-Oxoacyl-CoA => (3S)-3-Hydroxyacyl-CoA. (3S)-3-Hydroxyacyl-CoA + NAD+ <=> 3-Oxoacyl-CoA + NADH + H+ (R01778, EC 1.1.1.211, 1.1.1.35). Catalysed by 3-hydroxyacyl-CoA dehydrogenase: 126568388, 126568398; enoyl-CoA hydratase / long-chain 3-hydroxyacyl-CoA dehydrogenase: Mtpalpha.
3. (3S)-3-Hydroxyacyl-CoA => trans-2,3-Dehydroacyl-CoA. (3S)-3-Hydroxyacyl-CoA <=> trans-2,3-Dehydroacyl-CoA + H2O (R02685, EC 4.2.1.17). Catalysed by enoyl-CoA hydratase: Echs1; enoyl-CoA hydratase / long-chain 3-hydroxyacyl-CoA dehydrogenase: Mtpalpha.
4. trans-2,3-Dehydroacyl-CoA => Acyl-CoA. Acyl-CoA + NADP+ <=> trans-2,3-Dehydroacyl-CoA + NADPH + H+ (R07162, EC 1.3.1.38). Catalysed by mitochondrial enoyl-[acyl-carrier protein] reductase / trans-2-enoyl-CoA reductase: 126556178.
5. From the substrate of step 1: Butanoyl-CoA + Acetyl-CoA <=> 3-Oxohexanoyl-CoA. Reaction R01177 (Acat2, Acat1, yip2, Mtpbeta), as in step 24 of reaction sequence 2.
6. 3-Oxohexanoyl-CoA <=> (S)-Hydroxyhexanoyl-CoA. Reaction R04748 (126568388, 126568398, Mtpalpha), as in step 23 of reaction sequence 2.
7. (S)-Hydroxyhexanoyl-CoA <=> trans-Hex-2-enoyl-CoA. Reaction R04749 (Echs1, Mtpalpha), as in step 22 of reaction sequence 2.
8. trans-Hex-2-enoyl-CoA <=> Hexanoyl-CoA. trans-Hex-2-enoyl-CoA + NADPH + H+ <=> Hexanoyl-CoA + NADP+ (R06985, EC 1.3.1.38). Catalysed by mitochondrial enoyl-[acyl-carrier protein] reductase / trans-2-enoyl-CoA reductase: 126556178.
9. Hexanoyl-CoA + Acetyl-CoA <=> 3-Oxooctanoyl-CoA. Reaction R04747 (yip2, Mtpbeta), as in step 20 of reaction sequence 2.
10. 3-Oxooctanoyl-CoA <=> (S)-3-Hydroxyoctanoyl-CoA. Reaction R04745 (126568388, 126568398, Mtpalpha), as in step 19 of reaction sequence 2.
11. (S)-3-Hydroxyoctanoyl-CoA <=> trans-Oct-2-enoyl-CoA. Reaction R04746 (Echs1, Mtpalpha), as in step 18 of reaction sequence 2.
12. trans-Oct-2-enoyl-CoA <=> Octanoyl-CoA. Octanoyl-CoA + NADP+ <=> trans-Oct-2-enoyl-CoA + NADPH + H+ (R03776, EC 1.3.1.38). Catalysed by mitochondrial enoyl-[acyl-carrier protein] reductase / trans-2-enoyl-CoA reductase: 126556178.
13. Octanoyl-CoA + Acetyl-CoA <=> 3-Oxodecanoyl-CoA. Reaction R03778 (yip2, Mtpbeta), as in step 16 of reaction sequence 2.
14. 3-Oxodecanoyl-CoA <=> (S)-Hydroxydecanoyl-CoA. Reaction R04743 (126568388, 126568398, Mtpalpha), as in step 15 of reaction sequence 2.
15. (S)-Hydroxydecanoyl-CoA <=> trans-Dec-2-enoyl-CoA. Reaction R04744 (Echs1, Mtpalpha), as in step 14 of reaction sequence 2.
16. trans-Dec-2-enoyl-CoA <=> Decanoyl-CoA. Decanoyl-CoA + NADP+ <=> trans-Dec-2-enoyl-CoA + NADPH + H+ (R04753, EC 1.3.1.38). Catalysed by mitochondrial enoyl-[acyl-carrier protein] reductase / trans-2-enoyl-CoA reductase: 126556178.
17. Decanoyl-CoA + Acetyl-CoA <=> 3-Oxododecanoyl-CoA. Reaction R04742 (yip2, Mtpbeta), as in step 12 of reaction sequence 2.
18. 3-Oxododecanoyl-CoA <=> (S)-3-Hydroxydodecanoyl-CoA. Reaction R04741 (126568388, 126568398, Mtpalpha), as in step 11 of reaction sequence 2.
19. (S)-3-Hydroxydodecanoyl-CoA <=> 2-trans-Dodecenoyl-CoA. Reaction R04170 (Echs1, Mtpalpha), as in step 10 of reaction sequence 2.
20. 2-trans-Dodecenoyl-CoA <=> Lauroyl-CoA. Lauroyl-CoA + NADP+ <=> 2-trans-Dodecenoyl-CoA + NADPH + H+ (R03856, EC 1.3.1.38). Catalysed by mitochondrial enoyl-[acyl-carrier protein] reductase / trans-2-enoyl-CoA reductase: 126556178.
21. Lauroyl-CoA + Acetyl-CoA <=> 3-Oxotetradecanoyl-CoA. Reaction R03858 (yip2, Mtpbeta), as in step 8 of reaction sequence 2.
22. 3-Oxotetradecanoyl-CoA <=> (S)-3-Hydroxytetradecanoyl-CoA. Reaction R04739 (126568388, 126568398, Mtpalpha), as in step 7 of reaction sequence 2.
23. (S)-3-Hydroxytetradecanoyl-CoA <=> trans-Tetradec-2-enoyl-CoA. Reaction R04740 (Echs1, Mtpalpha), as in step 6 of reaction sequence 2.
24. trans-Tetradec-2-enoyl-CoA <=> Tetradecanoyl-CoA. Tetradecanoyl-CoA + NADP+ <=> trans-Tetradec-2-enoyl-CoA + NADPH + H+ (R03989, EC 1.3.1.38). Catalysed by mitochondrial enoyl-[acyl-carrier protein] reductase / trans-2-enoyl-CoA reductase: 126556178.
25. Tetradecanoyl-CoA + Acetyl-CoA <=> 3-Oxopalmitoyl-CoA. Reaction R03991 (yip2, Mtpbeta), as in step 4 of reaction sequence 2.
26. 3-Oxopalmitoyl-CoA <=> (S)-3-Hydroxyhexadecanoyl-CoA. Reaction R04737 (126568388, 126568398, Mtpalpha), as in step 3 of reaction sequence 2.
27. (S)-3-Hydroxyhexadecanoyl-CoA <=> trans-Hexadec-2-enoyl-CoA. Reaction R04738 (Echs1, Mtpalpha), as in step 2 of reaction sequence 2.
28. trans-Hexadec-2-enoyl-CoA <=> Palmitoyl-CoA. Palmitoyl-CoA + NADP+ <=> trans-Hexadec-2-enoyl-CoA + NADPH + H+ (R01278, EC 1.3.1.38). Catalysed by mitochondrial enoyl-[acyl-carrier protein] reductase / trans-2-enoyl-CoA reductase: 126556178.

Reaction sequence 4:
1. Dolichyl phosphate <=> N-Acetyl-D-glucosaminyldiphosphodolichol. UDP-N-acetyl-alpha-D-glucosamine + Dolichyl phosphate <=> UMP + N-Acetyl-D-glucosaminyldiphosphodolichol (R05969, EC 2.7.8.15). Catalysed by UDP-N-acetylglucosamine--dolichyl-phosphate N-acetylglucosaminephosphotransferase: Alg7 (126564747).
2. N-Acetyl-D-glucosaminyldiphosphodolichol <=> N,N'-Chitobiosyldiphosphodolichol. UDP-N-acetyl-D-glucosamine + N-Acetyl-D-glucosaminyldiphosphodolichol <=> UDP + N,N'-Chitobiosyldiphosphodolichol (R05970, EC 2.4.1.141). Catalysed by beta-1,4-N-acetylglucosaminyltransferase: Alg13 (126559233); beta-1,4-N-acetylglucosaminyltransferase: Alg14 (126559001).
3. N,N'-Chitobiosyldiphosphodolichol <=> (GlcNAc)2 (Man)1 (PP-Dol)1. GDP-D-mannose + N,N'-Chitobiosyldiphosphodolichol <=> GDP + G00003 (R05972, EC 2.4.1.142). Catalysed by beta-1,4-mannosyltransferase: Alg1 (126558022).
4. (GlcNAc)2 (Man)1 (PP-Dol)1 <=> (GlcNAc)2 (Man)2 (PP-Dol)1. GDP-D-mannose + G00003 <=> GDP + G00004 (R05973, EC 2.4.1.132). Catalysed by alpha-1,3/alpha-1,6-mannosyltransferase: Alg2 (126558161).
5. (GlcNAc)2 (Man)2 (PP-Dol)1 <=> (GlcNAc)2 (Man)3 (PP-Dol)1. GDP-D-mannose + G00004 <=> GDP + G00005 (R06238, EC 2.4.1.257). Catalysed by alpha-1,3/alpha-1,6-mannosyltransferase: Alg2.
6. (GlcNAc)2 (Man)3 (PP-Dol)1 <=> (GlcNAc)2 (Man)4 (PP-Dol)1. G00005 + GDP-D-mannose <=> G10526 + GDP (R06127, EC 2.4.1.131). Catalysed by alpha-1,2-mannosyltransferase: Alg11 (126556089).
7. (GlcNAc)2 (Man)4 (PP-Dol)1 <=> (GlcNAc)2 (Man)5 (PP-Dol)1. G10526 + GDP-D-mannose <=> G00006 + GDP (R06128, EC 2.4.1.131). Catalysed by alpha-1,2-mannosyltransferase: Alg11.
8. (GlcNAc)2 (Man)5 (PP-Dol)1 <=> (GlcNAc)2 (Man)6 (PP-Dol)1. Dolichyl phosphate D-mannose + G00006 <=> Dolichyl phosphate + G10595 (R06258, EC 2.4.1.258). Catalysed by alpha-1,3-mannosyltransferase: Alg3 (126562047).
9. (GlcNAc)2 (Man)6 (PP-Dol)1 <=> (GlcNAc)2 (Man)7 (PP-Dol)1. Dolichyl phosphate D-mannose + G10595 <=> Dolichyl phosphate + G10596 (R06259, EC 2.4.1.259). Catalysed by alpha-1,2-mannosyltransferase: Alg9 (126559812).
10. (GlcNAc)2 (Man)7 (PP-Dol)1 <=> (GlcNAc)2 (Man)8 (PP-Dol)1. Dolichyl phosphate D-mannose + G10596 <=> Dolichyl phosphate + G10597 (R06260, EC 2.4.1.260). Catalysed by alpha-1,6-mannosyltransferase: Alg12 (126555958).
11. (GlcNAc)2 (Man)8 (PP-Dol)1 <=> (GlcNAc)2 (Man)9 (PP-Dol)1. Dolichyl phosphate D-mannose + G10597 <=> Dolichyl phosphate + G00007 (R06261, EC 2.4.1.261). Catalysed by alpha-1,2-mannosyltransferase: Alg9.
12. From the substrate of step 1: Dolichyl phosphate <=> Dolichyl beta-D-glucosyl phosphate. UDP-glucose + Dolichyl phosphate <=> UDP + Dolichyl beta-D-glucosyl phosphate (R01005, EC 2.4.1.117). Catalysed by dolichyl-phosphate beta-glucosyltransferase: wol (126565035).
13. Dolichyl beta-D-glucosyl phosphate + (GlcNAc)2 (Man)9 (PP-Dol)1 <=> (Glc)1 (GlcNAc)2 (Man)9 (PP-Dol)1. Dolichyl D-glucosyl phosphate + G00007 <=> Dolichyl phosphate + G10598 (R06262, EC 2.4.1.267). Catalysed by alpha-1,3-glucosyltransferase: gny (126565929).
14. (Glc)1 (GlcNAc)2 (Man)9 (PP-Dol)1 <=> (Glc)2 (GlcNAc)2 (Man)9 (PP-Dol)1. Dolichyl D-glucosyl phosphate + G10598 <=> Dolichyl phosphate + G10599 (R06263, EC 2.4.1.265). Catalysed by alpha-1,3-glucosyltransferase: xit (126557808).
15. (Glc)2 (GlcNAc)2 (Man)9 (PP-Dol)1 <=> (Glc)3 (GlcNAc)2 (Man)9 (PP-Dol)1. Dolichyl D-glucosyl phosphate + G10599 <=> Dolichyl phosphate + G00008 (R06264, EC 2.4.1.256). Catalysed by alpha-1,2-glucosyltransferase: Alg10 (126558060).

Reaction sequence 5:
1. Acetyl-CoA + Oxaloacetate <=> Citrate. Citrate + CoA <=> Acetyl-CoA + H2O + Oxaloacetate (R00351, EC 2.3.3.1). Catalysed by citrate synthase: kdn (126568195).
2. Citrate <=> Isocitrate. Citrate <=> cis-Aconitate + H2O (R01325, EC 4.2.1.3). Catalysed by aconitate hydratase: 126561579, 126564142. Then: Isocitrate <=> cis-Aconitate + H2O (R01900, EC 4.2.1.3). Catalysed by aconitate hydratase: 126561579, 126564142. Alternatively: Citrate <=> Isocitrate (R01324, EC 4.2.1.3). Catalysed by aconitate hydratase: 126561579, 126564142.
3. Isocitrate <=> 2-Oxoglutarate. Isocitrate + NADP+ <=> Oxalosuccinate + NADPH + H+ (R01899, EC 1.1.1.42). Catalysed by isocitrate dehydrogenase: 126558009, Idh (126562363). Then: Oxalosuccinate <=> 2-Oxoglutarate + CO2 (R00268, EC 1.1.1.42). Catalysed by isocitrate dehydrogenase: 126558009, Idh. Alternatively: Isocitrate + NADP+ <=> 2-Oxoglutarate + CO2 + NADPH + H+ (R00267, EC 1.1.1.42). Catalysed by isocitrate dehydrogenase: 126558009, Idh. Alternatively: Isocitrate + NAD+ <=> 2-Oxoglutarate + CO2 + NADH + H+ (R00709, EC 1.1.1.41). Catalysed by isocitrate dehydrogenase (NAD+): Idh3g (126558244), Idh3a (126558427), Idh3b (126564881).
4. 2-Oxoglutarate + Enzyme N6-(lipoyl)lysine => [Dihydrolipoyllysine-residue succinyltransferase] S-succinyldihydrolipoyllysine. 2-Oxoglutarate + Thiamin diphosphate <=> 3-Carboxy-1-hydroxypropyl-ThPP + CO2 (R00621, EC 1.2.4.2). Catalysed by 2-oxoglutarate dehydrogenase E1 component: Nc73EF (126561502). Then: 3-Carboxy-1-hydroxypropyl-ThPP + Enzyme N6-(lipoyl)lysine <=> [Dihydrolipoyllysine-residue succinyltransferase] S-succinyldihydrolipoyllysine + Thiamin diphosphate (R03316, EC 1.2.4.2). Catalysed by 2-oxoglutarate dehydrogenase E1 component: Nc73EF. Alternatively: 2-Oxoglutarate + Enzyme N6-(lipoyl)lysine <=> [Dihydrolipoyllysine-residue succinyltransferase] S-succinyldihydrolipoyllysine + CO2 (R01700, EC 1.2.4.2). Catalysed by 2-oxoglutarate dehydrogenase E1 component: Nc73EF.
5. [Dihydrolipoyllysine-residue succinyltransferase] S-succinyldihydrolipoyllysine => Succinyl-CoA + Enzyme N6-(dihydrolipoyl)lysine. Succinyl-CoA + Enzyme N6-(dihydrolipoyl)lysine <=> CoA + [Dihydrolipoyllysine-residue succinyltransferase] S-succinyldihydrolipoyllysine (R02570, EC 2.3.1.61). Catalysed by 2-oxoglutarate dehydrogenase E2 component (dihydrolipoamide succinyltransferase): 126557861.
6. Enzyme N6-(dihydrolipoyl)lysine <=> Enzyme N6-(lipoyl)lysine. Enzyme N6-(dihydrolipoyl)lysine + NAD+ <=> Enzyme N6-(lipoyl)lysine + NADH + H+ (R07618, EC 1.8.1.4). Catalysed by dihydrolipoyl dehydrogenase: 126568145.
7. Succinyl-CoA <=> Succinate. GTP + Succinate + CoA <=> GDP + Orthophosphate + Succinyl-CoA (R00432, EC 6.2.1.4). Catalysed by succinyl-CoA synthetase alpha subunit: 126558536; succinyl-CoA synthetase beta subunit: ScsbetaG (126558126), ScsbetaA (126562259). Alternatively: ITP + Succinate + CoA <=> IDP + Orthophosphate + Succinyl-CoA (R00727, EC 6.2.1.4). Catalysed by succinyl-CoA synthetase alpha subunit: 126558536; succinyl-CoA synthetase beta subunit: ScsbetaG, ScsbetaA.
8. Succinate <=> Fumarate. Quinone + Succinate <=> Hydroquinone + Fumarate (R02164, EC 1.3.5.1). Catalysed by succinate dehydrogenase (ubiquinone) flavoprotein subunit: 126555993; succinate dehydrogenase (ubiquinone) iron-sulfur subunit: SdhB (126562731); succinate dehydrogenase (ubiquinone) cytochrome b560 subunit: 126556348; succinate dehydrogenase (ubiquinone) membrane anchor subunit: SdhD (126561015).
9. Fumarate <=> (S)-Malate. (S)-Malate <=> Fumarate + H2O (R01082, EC 4.2.1.2). Catalysed by fumarate hydratase, class II: 126557814.
10. (S)-Malate <=> Oxaloacetate. (S)-Malate + NAD+ <=> Oxaloacetate + NADH + H+ (R00342, EC 1.1.1.37). Catalysed by malate dehydrogenase: Mdh1 (126565006); malate dehydrogenase: Mdh2 (126558498).

Reaction sequence 6:
1. beta-D-Glucose 6-phosphate <=> D-Glucono-1,5-lactone 6-phosphate. beta-D-Glucose 6-phosphate + NADP+ <=> D-Glucono-1,5-lactone 6-phosphate + NADPH + H+ (R02736, EC 1.1.1.363, 1.1.1.49). Catalysed by glucose-6-phosphate 1-dehydrogenase: Zw (126556041). Alternatively: beta-D-Glucose 6-phosphate + NAD+ <=> D-Glucono-1,5-lactone 6-phosphate + NADH + H+ (R10907, EC 1.1.1.363). Catalysed by glucose-6-phosphate 1-dehydrogenase: Zw.
2. D-Glucono-1,5-lactone 6-phosphate <=> 6-Phospho-D-gluconate. D-Glucono-1,5-lactone 6-phosphate + H2O <=> 6-Phospho-D-gluconate (R02035, EC 3.1.1.31). Catalysed by 6-phosphogluconolactonase: 126568447.
3. 6-Phospho-D-gluconate <=> D-Ribulose 5-phosphate. 6-Phospho-D-gluconate + NADP+ <=> D-Ribulose 5-phosphate + CO2 + NADPH + H+ (R01528, EC 1.1.1.44). Catalysed by 6-phosphogluconate dehydrogenase: Pgd (126557892). Alternatively: 6-Phospho-D-gluconate + NAD+ <=> D-Ribulose 5-phosphate + CO2 + NADH + H+ (R10221, EC 1.1.1.343). Catalysed by 6-phosphogluconate dehydrogenase: Pgd.
4. D-Ribulose 5-phosphate <=> D-Xylulose 5-phosphate (R01529, EC 5.1.3.1). Catalysed by ribulose-phosphate 3-epimerase: Rpe (126560809).
5. From the product of step 3: D-Ribulose 5-phosphate <=> D-Ribose 5-phosphate. D-Ribose 5-phosphate <=> D-Ribulose 5-phosphate (R01056, EC 5.3.1.6). Catalysed by ribose 5-phosphate isomerase A: Rpi (126568425).

This pathway is Metabolic pathways - Anopheles maculipalpis.
KEGG pathway amap01100
Class: Pathway map
